Model Exported from COBRA Toolbox (emilpaulitz/PCM): MetaCyc:UTP and CTP de novo biosynthesis
Organism: an organism or community that the file does not name
3 reactions and 2 genes.

- Adenosine 5-triphosphate + Uridine diphosphate → Adenosine 5-diphosphate + Uridine triphosphate in the chloroplast. ATP:UDP phosphotransferase (EC 2.7.4.6), encoded by ATAre_6_5G61300.
- Adenosine 5-diphosphate + Uridine diphosphate → Adenosine 5-triphosphate + Uridine 5-phosphate in the chloroplast. ATP:UMP phosphotransferase (reversible), encoded by ATAre_6_3G27810.
- Adenosine 5-triphosphate + Uridine 5-phosphate → Adenosine 5-diphosphate + Uridine diphosphate in the chloroplast. ATP:UMP phosphotransferase, encoded by ATAre_6_3G27810.

Genes: ATAre_6_5G61300, ATAre_6_3G27810